Glutathione metabolism in Thermobacillus composti KWC4
Subsystem of KBase model GCF_000227705.2, a genome-scale metabolic model of Thermobacillus composti KWC4. It holds 3 reactions and 5 genes.
The model file names no subsystems; reactions are grouped by the subsystem or pathway that their identifiers have in BiGG, VMH, KEGG or MetaCyc, so a group may be only a fragment of its pathway.

1. L-cysteinylglycine dipeptidase, EC 3.4.11.1, 3.4.11.2, 3.4.11.23
   H2O + Cys-Gly <-> Glycine + L-Cysteine  (cytosol)
   Genes: (THECO_RS03030 and THECO_RS01465) or THECO_RS04950 or THECO_RS09700

2. glutathione gamma-glutamylaminopeptidase, EC 2.3.2.2, 3.4.19.13
   L-Glutamate + Cys-Gly -> H2O + GSH  (cytosol)

3. Glutathione:hydrogen-peroxide oxidoreductase, EC 1.11.1.9
   H2O2 + 2 GSH -> 2 H2O + Oxidized glutathione  (cytosol)
   Genes: THECO_RS19090

Genes: THECO_RS03030, THECO_RS01465, THECO_RS04950, THECO_RS09700, THECO_RS19090